C_symbiosum (DriesClose/Validation-PaRMMoSaHN): peptido-conjugates in tissue regeneration biosynthesis
Organism: an organism or community that the file does not name
12 reactions and 5 genes.

1. glutathione gamma-glutamylaminopeptidase, EC 3.4.19.13
   H2O + GSH -> L-Glutamate + Cys-Gly  (cytosol)
   Genes: NOEMGP_01430 or NOEMGP_11030 or NOEMGP_12255 or NOEMGP_15245 or NOEMGP_22290

2. leukotriene-C4 hydrolase, EC 2.3.2.2
   H2O + Leukotriene C4 <-> L-Glutamate + LTD4  (cytosol)
   Genes: NOEMGP_01430 or NOEMGP_11030 or NOEMGP_12255 or NOEMGP_15245 or NOEMGP_22290

3. (5-Glutamyl)-peptide:amino-acid 5-glutamyltransferase, EC 2.3.2.2
   L-Glutamate + L-3-Cyanoalanine <-> H2O + gamma-Glutamyl-beta-cyanoalanine  (cytosol)
   Genes: NOEMGP_01430 or NOEMGP_11030 or NOEMGP_12255 or NOEMGP_15245 or NOEMGP_22290

4. gamma-glutamyltranspeptidase family protein, EC 2.3.2.2
   H+ + L-Glutamate + L-3-Cyanoalanine -> H2O + CO2 + gamma-Glutamyl-3-aminopropiononitrile  (cytosol)
   Genes: NOEMGP_01430 or NOEMGP_11030 or NOEMGP_12255 or NOEMGP_15245 or NOEMGP_22290

5. gamma-Glutamyl-beta-aminopropiononitrile amidohydrolase, EC 2.3.2.2
   L-Glutamate + 3-Aminopropiononitrile <-> H2O + gamma-Glutamyl-3-aminopropiononitrile  (cytosol)
   Genes: NOEMGP_01430 or NOEMGP_11030 or NOEMGP_12255 or NOEMGP_15245 or NOEMGP_22290

6. (5-Glutamyl)-peptide:amino-acid 5-glutamyltransferase, EC 2.3.2.2
   Leukotriene C4 + Amino acid <-> LTD4 + 5-L-Glutamyl amino acid  (cytosol)
   Genes: NOEMGP_01430 or NOEMGP_11030 or NOEMGP_12255 or NOEMGP_15245 or NOEMGP_22290

7. (5-L-glutamyl)-peptide:amino-acid 5-glutamyltransferase, EC 2.3.2.2
   H+ + (5-L-Glutamyl)-peptide + Amino acid <-> Peptide + 5-L-Glutamyl amino acid  (cytosol)
   Genes: NOEMGP_01430 or NOEMGP_11030 or NOEMGP_12255 or NOEMGP_15245 or NOEMGP_22290

8. (5-L-glutamyl)-peptide:taurine 5-glutamyltransferase, EC 2.3.2.2
   H+ + Taurine + (5-L-Glutamyl)-peptide <-> 5-Glutamyl-taurine + Peptide  (cytosol)
   Genes: NOEMGP_01430 or NOEMGP_11030 or NOEMGP_12255 or NOEMGP_15245 or NOEMGP_22290

9. (5-L-glutamyl)-peptide:Se-Methylselenocysteine 5-glutamyltransferase, EC 2.3.2.2
   H+ + (5-L-Glutamyl)-peptide + Se-Methylselenocysteine <-> Peptide + 5-L-Glutamyl-Se-methylselenocysteine  (cytosol)
   Genes: NOEMGP_01430 or NOEMGP_11030 or NOEMGP_12255 or NOEMGP_15245 or NOEMGP_22290

10. glutathione:L-amino-acid 5-glutamyltransferase, EC 2.3.2.2
   GSH + L-Amino acid <-> Cys-Gly + (5-L-Glutamyl)-L-amino acid  (cytosol)
   Genes: NOEMGP_01430 or NOEMGP_11030 or NOEMGP_12255 or NOEMGP_15245 or NOEMGP_22290

11. gamma-glutamyltranspeptidase family protein, EC 2.3.2.2
   H2O + R-S-Glutathione -> L-Glutamate + R-S-Alanylglycine  (cytosol)
   Genes: NOEMGP_01430 or NOEMGP_11030 or NOEMGP_12255 or NOEMGP_15245 or NOEMGP_22290

12. (5-Glutamyl)-peptide:amino-acid 5-glutamyltransferase, EC 2.3.2.2
   H2O + H+ + R-S-Glutathione -> L-Glutamate + R-S-Cysteinylglycine  (cytosol)
   Genes: NOEMGP_01430 or NOEMGP_11030 or NOEMGP_12255 or NOEMGP_15245 or NOEMGP_22290